Butanoate metabolism in Bifidobacterium bifidum (strain S17)
Subsystem of Path2Models BMID000000140442, a genome-scale metabolic model of Bifidobacterium bifidum (strain S17). It holds 8 reactions and 14 genes.
The model assigns no subsystems; reactions are grouped by the KEGG pathway of their KEGG reaction, so a group may be only a fragment of its pathway. Arrows are two-way because the pipeline did not curate directions.

1. butanal:NAD+ oxidoreductase (CoA-acylating) (MNXR5687_i), EC 1.2.1.10, 1.2.1.57
   H(+) + NADH(2-) + butanoyl-CoA ⇌ butanal + CoA + NAD(+)  (intracellular)
   Genes: BBIF_1509

2. R03545 (MNXR5472_i), EC 1.1.1.-
   H(+) + butanal + NADPH ⇌ butan-1-ol + NADP(+)  (intracellular)

3. butanal:NADP+ oxidoreductase (CoA-acylating) (MNXR6304_i), EC 1.2.1.10, 1.2.1.57
   H(+) + butanoyl-CoA + NADPH ⇌ butanal + CoA + NADP(+)  (intracellular)

4. Succinate:ubiquinone oxidoreductase (MNXR35686_i), EC 1.3.5.1
   succinate(2-) + Ubiquinone ⇌ Ubiquinol + fumarate(2-)  (intracellular)
   Genes: BBIF_1167 or BBIF_1171

5. pyruvate:pyruvate acetaldehydetransferase (decarboxylating) (MNXR392_i), EC 2.2.1.6, 4.1.3.18
   H(+) + 2 pyruvate ⇌ CO(2) + 2-acetyllactate  (intracellular)
   Genes: BBIF_0356 or BBIF_0357 or MetaCyc_GH1R_372_MONOMER or MetaCyc_GH1R_373_MONOMER

6. 2-Acetolactate carboxy-lyase (MNXR391_i), EC 4.1.1.5
   H(+) + 2-acetyllactate ⇌ CO(2) + (R)-acetoin  (intracellular)
   Genes: BBIF_1508 or MetaCyc_GH1R_1555_MONOMER

7. pyruvate:ferredoxin 2-oxidoreductase (CoA-acetylating) (MNXR56605_i), EC 1.2.7.-, 1.2.7.1
   H(+) + CO(2) + reduced ferredoxin + acetyl-CoA(4-) ⇌ CoA + oxidized ferredoxin + pyruvate  (intracellular)
   Genes: BBIF_0721 or BBIF_1153 or BBIF_1154 or BBIF_1184

8. Acetyl-CoA:formate C-acetyltransferase (MNXR4175_i), EC 1.97.1.4, 2.3.1.54
   CoA + pyruvate ⇌ acetyl-CoA(4-) + formate  (intracellular)
   Genes: BBIF_1184 or BBIF_0721 or BBIF_1153 or BBIF_1154 or MetaCyc_GH1R_1219_MONOMER

Genes: BBIF_0356, BBIF_0357, MetaCyc_GH1R_372_MONOMER, MetaCyc_GH1R_373_MONOMER, BBIF_1184, BBIF_0721, BBIF_1153, BBIF_1154, MetaCyc_GH1R_1219_MONOMER, BBIF_1509, BBIF_1508, MetaCyc_GH1R_1555_MONOMER, BBIF_1167, BBIF_1171